testTissueModel (opencobra/cobratoolbox): genome-scale metabolic model of Homo sapiens
File testTissueModel.mat in the GitHub repository opencobra/cobratoolbox.

The model has 3742 reactions, 2766 metabolites and 1905 genes. Metabolites by compartment: cytosol 995, extracellular space 404, mitochondrion 393, Golgi apparatus 284, endoplasmic reticulum 235, lysosome 217, peroxisome 143, nucleus 95.

Subsystems (reactions, genes):
- Transport, Extracellular: 511, 194
- Exchange and demand reactions: 431, 0
- Transport, Mitochondrial: 189, 30
- Nucleotides: 167, 107
- N-Glycan Biosynthesis: 108, 36
- Carnitine shuttle: 107, 6
- Transport, Endoplasmic Reticular: 94, 4
- Sphingolipid Metabolism: 79, 39
- Transport, Peroxisomal: 79, 1
- Keratan sulfate degradation: 75, 11
- Transport, Golgi Apparatus: 72, 12
- Transport, Lysosomal: 71, 25
- Inositol Phosphate Metabolism: 67, 59
- Transport, Nuclear: 62, 0
- Keratan sulfate biosynthesis: 59, 21
- Steroid Metabolism: 58, 33
- Glycerophospholipid Metabolism: 51, 68
- R Group Synthesis: 50, 0
- Folate Metabolism: 50, 13
- Tyrosine metabolism: 49, 41
- Blood Group Biosynthesis: 46, 11
- Chondroitin / heparan sulfate biosynthesis: 45, 43
- Tryptophan metabolism: 44, 44
- Chondroitin sulfate degradation: 44, 10
- Cholesterol Metabolism: 43, 27
- Fatty Acid Metabolism: 42, 18
- Bile Acid Biosynthesis: 41, 16
- Fatty acid activation: 37, 10
- Glycosylphosphatidylinositol (GPI)-anchor biosynthesis: 36, 23
- Vitamin A Metabolism: 35, 15
- Arginine and Proline Metabolism: 33, 33
- Pyruvate Metabolism: 31, 40
- Glycolysis/Gluconeogenesis: 31, 80
- Glycine, Serine, and Threonine Metabolism: 30, 25
- Valine, Leucine, and Isoleucine Metabolism: 30, 28
- Fatty acid oxidation: 29, 5
- Heparan sulfate degradation: 27, 6
- Urea cycle/amino group metabolism: 25, 20
- Eicosanoid Metabolism: 25, 24
- Fatty acid elongation: 25, 5
- Aminosugar Metabolism: 24, 23
- NAD Metabolism: 23, 15
- Lysine Metabolism: 22, 31
- Starch and Sucrose Metabolism: 21, 27
- Cysteine Metabolism: 20, 15
- Pyrimidine Catabolism: 19, 14
- Fatty acid oxidation, peroxisome: 19, 6
- Pentose Phosphate Pathway: 18, 15
- Citric Acid Cycle: 17, 26
- N-Glycan Degradation: 16, 15
- Fructose and Mannose Metabolism: 16, 29
- CYP Metabolism: 15, 16
- O-Glycan Biosynthesis: 15, 23
- Glyoxylate and Dicarboxylate Metabolism: 15, 30
- Vitamin D: 14, 3
- Ubiquinone Biosynthesis: 14, 4
- Triacylglycerol Synthesis: 13, 24
- Miscellaneous: 13, 27
- Ascorbate and Aldarate Metabolism: 13, 13
- Glutamate metabolism: 12, 15
- Pentose and Glucuronate Interconversions: 12, 5
- Selenoamino acid metabolism: 12, 17
- Alanine and Aspartate Metabolism: 12, 13
- Biotin Metabolism: 12, 2
- Galactose metabolism: 12, 19
- beta-Alanine metabolism: 11, 20
- Propanoate Metabolism: 11, 17
- Purine Catabolism: 11, 6
- Glutathione Metabolism: 11, 16
- Histidine Metabolism: 11, 22
- Heme Biosynthesis: 10, 8
- IMP Biosynthesis: 10, 6
- Nucleic acid degradation: 9, 1
- Phenylalanine metabolism: 9, 13
- Limonene and pinene degradation: 9, 15
- Tetrahydrobiopterin: 9, 5
- Vitamin B6 Metabolism: 9, 4
- Pyrimidine Biosynthesis: 8, 6
- C5-Branched dibasic acid metabolism: 8, 3
- Taurine and hypotaurine metabolism: 7, 5
- Oxidative Phosphorylation: 6, 92
- ROS Detoxification: 6, 4
- CoA Biosynthesis: 6, 7
- Thiamine Metabolism: 6, 2
- Methionine Metabolism: 5, 11
- Alkaloid biosynthesis II: 5, 5
- Nucleotide Sugar Metabolism: 5, 2
- Hyaluronan Metabolism: 5, 6
- Riboflavin Metabolism: 4, 4
- CoA Catabolism: 4, 4
- Butanoate Metabolism: 3, 9
- Salvage Pathway: 3, 2
- D-alanine metabolism: 3, 3
- Stilbene, coumarine and lignin biosynthesis: 2, 2
- Heme Degradation: 2, 4
- Vitamin B12 Metabolism: 2, 1
- D-arg and D-orn metabolism: 2, 1
- Others: 2, 0
- Tyr, Phe, Trp Biosynthesis: 1, 1